AGORA2 Salmonella enterica subsp enterica serovar Enteritidis str 543463 22 17: Peptide metabolism
Organism: Salmonella enterica subsp enterica serovar Enteritidis str 543463 22 17
18 reactions and 7 genes.

- L-alanyl-L-aspartate + H2O <=> L-alanine + L-aspartate in the cytosol. Hydrolysis of L-alanyl-L-aspartate (EC 3.4.11.23), encoded by SEEE2217_RS40135 or SEEE2217_RS31025 or SEEE2217_RS25965 or SEEE2217_RS33375 or SEEE2217_RS38730 or SEEE2217_RS39215 or (SEEE2217_RS29210 or SEEE2217_RS38730). MetaNetX MNXR63966.
- L-alanyl-L-glutamine + H2O <=> L-alanine + L-glutamine in the cytosol. Hydrolysis of L-alanyl-L-glutamine (EC 3.4.11.23), encoded by SEEE2217_RS40135 or SEEE2217_RS31025 or SEEE2217_RS25965 or SEEE2217_RS33375 or SEEE2217_RS38730 or SEEE2217_RS39215 or (SEEE2217_RS29210 or SEEE2217_RS38730). MetaNetX MNXR63967.
- L-alanyl-L-glutamate + H2O <=> L-alanine + L-glutamate in the cytosol. Hydrolysis of L-alanyl-L-glutamate (EC 3.4.11.23), encoded by SEEE2217_RS40135 or SEEE2217_RS31025 or SEEE2217_RS25965 or SEEE2217_RS33375 or SEEE2217_RS38730 or SEEE2217_RS39215 or (SEEE2217_RS38730 or SEEE2217_RS29210). MetaNetX MNXR46338.
- L-alanylglycine + H2O <=> L-alanine + Glycine in the cytosol. Hydrolysis of L-alanylglycine (EC 3.4.11.23), encoded by SEEE2217_RS40135 or SEEE2217_RS31025 or SEEE2217_RS25965 or SEEE2217_RS33375 or SEEE2217_RS38730 or SEEE2217_RS39215 or (SEEE2217_RS29210 or SEEE2217_RS38730). MetaNetX MNXR63968.
- L-alanyl-L-histidine + H2O <=> L-alanine + L-histidine in the cytosol. Hydrolysis of L-alanyl-L-histidine (EC 3.4.11.23), encoded by SEEE2217_RS40135 or SEEE2217_RS31025 or SEEE2217_RS25965 or SEEE2217_RS33375 or SEEE2217_RS38730 or SEEE2217_RS39215 or (SEEE2217_RS29210 or SEEE2217_RS38730). MetaNetX MNXR63969.
- L-alanyl-L-leucine + H2O <=> L-alanine + L-leucine in the cytosol. Hydrolysis of L-alanyl-L-leucine (EC 3.4.11.23), encoded by SEEE2217_RS40135 or SEEE2217_RS31025 or SEEE2217_RS25965 or SEEE2217_RS33375 or SEEE2217_RS38730 or SEEE2217_RS39215 or (SEEE2217_RS38730 or SEEE2217_RS29210). MetaNetX MNXR14387.
- L-alanyl-L-threonine + H2O <=> L-alanine + L-threonine in the cytosol. Hydrolysis of L-alanyl-L-threonine (EC 3.4.11.23), encoded by SEEE2217_RS40135 or SEEE2217_RS31025 or SEEE2217_RS25965 or SEEE2217_RS33375 or SEEE2217_RS38730 or SEEE2217_RS39215 or (SEEE2217_RS29210 or SEEE2217_RS38730). MetaNetX MNXR80879.
- H2O + L-methionyl-L-alanine <=> L-alanine + L-methionine in the cytosol. Hydrolysis of L-methionyl-L-alanine (EC 3.4.11.23), encoded by SEEE2217_RS40135 or SEEE2217_RS31025 or SEEE2217_RS25965 or SEEE2217_RS33375 or SEEE2217_RS38730 or SEEE2217_RS39215 or (SEEE2217_RS38730 or SEEE2217_RS29210). MetaNetX MNXR80876.
- Glycyl-L-methionine + H2O <=> Glycine + L-methionine in the cytosol. Hydrolysis of Glycyl-L-methionine (EC 3.4.11.23), encoded by SEEE2217_RS40135 or SEEE2217_RS31025 or SEEE2217_RS25965 or SEEE2217_RS33375 or SEEE2217_RS38730 or SEEE2217_RS39215 or (SEEE2217_RS38730 or SEEE2217_RS29210). MetaNetX MNXR63965.
- Glycyl-L-asparagine + H2O <=> L-asparagine + Glycine in the cytosol. Hydrolysis of Glycyl-L-asparagine (EC 3.4.11.23), encoded by SEEE2217_RS40135 or SEEE2217_RS31025 or SEEE2217_RS25965 or SEEE2217_RS33375 or SEEE2217_RS38730 or SEEE2217_RS39215 or (SEEE2217_RS38730 or SEEE2217_RS29210). MetaNetX MNXR63971.
- Glycyl-L-aspartate + H2O <=> L-aspartate + Glycine in the cytosol. Hydrolysis of Glycyl-L-aspartate (EC 3.4.11.23), encoded by SEEE2217_RS40135 or SEEE2217_RS31025 or SEEE2217_RS25965 or SEEE2217_RS33375 or SEEE2217_RS38730 or SEEE2217_RS39215 or (SEEE2217_RS29210 or SEEE2217_RS38730). MetaNetX MNXR63975.
- Glycyl-L-glutamine + H2O <=> L-glutamine + Glycine in the cytosol. Hydrolysis of Glycyl-L-glutamine (EC 3.4.11.23), encoded by SEEE2217_RS40135 or SEEE2217_RS31025 or SEEE2217_RS25965 or SEEE2217_RS33375 or SEEE2217_RS38730 or SEEE2217_RS39215 or (SEEE2217_RS29210 or SEEE2217_RS38730). MetaNetX MNXR63972.
- Glycyl-L-glutamate + H2O <=> L-glutamate + Glycine in the cytosol. Hydrolysis of Glycyl-L-glutamate (EC 3.4.11.23), encoded by SEEE2217_RS40135 or SEEE2217_RS31025 or SEEE2217_RS25965 or SEEE2217_RS33375 or SEEE2217_RS38730 or SEEE2217_RS39215 or (SEEE2217_RS29210 or SEEE2217_RS38730). MetaNetX MNXR63973.
- Glycylleucine + H2O <=> Glycine + L-leucine in the cytosol. Hydrolysis of Glycylleucine (EC 3.4.11.2), encoded by SEEE2217_RS40135 or SEEE2217_RS31025 or SEEE2217_RS25965 or SEEE2217_RS33375 or SEEE2217_RS38730 or SEEE2217_RS39215 or (SEEE2217_RS38730 or SEEE2217_RS29210). MetaNetX MNXR100349.
- Glycylphenylalanine + H2O <=> Glycine + L-phenylalanine in the cytosol. Hydrolysis of Glycylphenylalanine (EC 3.4.11.2), encoded by SEEE2217_RS40135 or SEEE2217_RS31025 or SEEE2217_RS25965 or SEEE2217_RS33375 or SEEE2217_RS38730 or SEEE2217_RS39215 or (SEEE2217_RS38730 or SEEE2217_RS29210). MetaNetX MNXR100357.
- Glycylproline + H2O <=> Glycine + L-proline in the cytosol. Hydrolysis of Prolylglycine (EC 3.4.13.18), encoded by SEEE2217_RS40135 or SEEE2217_RS31025 or SEEE2217_RS25965 or SEEE2217_RS33375 or SEEE2217_RS38730 or SEEE2217_RS39215 or (SEEE2217_RS29210 or SEEE2217_RS38730). MetaNetX MNXR100360.
- Glycyl-L-tyrosine + H2O <=> Glycine + L-tyrosine in the cytosol. Hydrolysis of Glycyl-L-tyrosine (EC 3.4.11.23), encoded by SEEE2217_RS40135 or SEEE2217_RS31025 or SEEE2217_RS25965 or SEEE2217_RS33375 or SEEE2217_RS38730 or SEEE2217_RS39215 or (SEEE2217_RS38730 or SEEE2217_RS29210). MetaNetX MNXR29607.
- Gly-Cys + H2O => L-cysteine + Glycine in the cytosol. Gly-Cys aminopeptidase, encoded by SEEE2217_RS40135 or SEEE2217_RS31025 or SEEE2217_RS25965 or SEEE2217_RS33375 or SEEE2217_RS38730 or SEEE2217_RS39215 or (SEEE2217_RS29210 or SEEE2217_RS38730). MetaNetX MNXR29604.

Genes: SEEE2217_RS40135, SEEE2217_RS31025, SEEE2217_RS25965, SEEE2217_RS33375, SEEE2217_RS38730, SEEE2217_RS39215, SEEE2217_RS29210